# Fatty acid degradation - Vibrio cholerae O1 IEC224
KEGG pathway vci00071
Organism: Vibrio cholerae O1 IEC224 (Prokaryotes > Bacteria > other Gammaproteobacteria > Vibrio)
Derived from the reference map by orthology, which does not show that the pathway is active here.
Class: Metabolism > Lipid metabolism

beta-Oxidation (module M00087, complete in this genome)
1) Palmitoyl-CoA => trans-Hexadec-2-enoyl-CoA. Palmitoyl-CoA + FAD <=> trans-Hexadec-2-enoyl-CoA + FADH2 (R01279, EC 1.3.99.-). Catalysed by acyl-CoA dehydrogenase: O3Y_08440.
2) trans-Hexadec-2-enoyl-CoA <=> (S)-3-Hydroxyhexadecanoyl-CoA. (S)-3-Hydroxyhexadecanoyl-CoA <=> trans-Hexadec-2-enoyl-CoA + H2O (R04738, EC 4.2.1.17). Catalysed by 3-hydroxyacyl-CoA dehydrogenase / enoyl-CoA hydratase / 3-hydroxybutyryl-CoA epimerase: fadJ (O3Y_04860); 3-hydroxyacyl-CoA dehydrogenase / enoyl-CoA hydratase / 3-hydroxybutyryl-CoA epimerase / enoyl-CoA isomerase: fadB (O3Y_13185).
3) (S)-3-Hydroxyhexadecanoyl-CoA <=> 3-Oxopalmitoyl-CoA. (S)-3-Hydroxyhexadecanoyl-CoA + NAD+ <=> 3-Oxopalmitoyl-CoA + NADH + H+ (R04737, EC 1.1.1.35). Catalysed by 3-hydroxyacyl-CoA dehydrogenase / enoyl-CoA hydratase / 3-hydroxybutyryl-CoA epimerase: fadJ; 3-hydroxyacyl-CoA dehydrogenase / enoyl-CoA hydratase / 3-hydroxybutyryl-CoA epimerase / enoyl-CoA isomerase: fadB.
4) 3-Oxopalmitoyl-CoA <=> Tetradecanoyl-CoA + Acetyl-CoA. Tetradecanoyl-CoA + Acetyl-CoA <=> CoA + 3-Oxopalmitoyl-CoA (R03991, EC 2.3.1.16). Catalysed by acetyl-CoA acyltransferase: fadI (O3Y_04855), fadA (O3Y_13190).
5) Tetradecanoyl-CoA => trans-Tetradec-2-enoyl-CoA. Tetradecanoyl-CoA + FAD <=> trans-Tetradec-2-enoyl-CoA + FADH2 (R03990, EC 1.3.99.-). Catalysed by acyl-CoA dehydrogenase: O3Y_08440.
6) trans-Tetradec-2-enoyl-CoA <=> (S)-3-Hydroxytetradecanoyl-CoA. (S)-3-Hydroxytetradecanoyl-CoA <=> trans-Tetradec-2-enoyl-CoA + H2O (R04740, EC 4.2.1.17). Catalysed by 3-hydroxyacyl-CoA dehydrogenase / enoyl-CoA hydratase / 3-hydroxybutyryl-CoA epimerase: fadJ; 3-hydroxyacyl-CoA dehydrogenase / enoyl-CoA hydratase / 3-hydroxybutyryl-CoA epimerase / enoyl-CoA isomerase: fadB.
7) (S)-3-Hydroxytetradecanoyl-CoA <=> 3-Oxotetradecanoyl-CoA. (S)-3-Hydroxytetradecanoyl-CoA + NAD+ <=> 3-Oxotetradecanoyl-CoA + NADH (R04739, EC 1.1.1.35). Catalysed by 3-hydroxyacyl-CoA dehydrogenase / enoyl-CoA hydratase / 3-hydroxybutyryl-CoA epimerase: fadJ; 3-hydroxyacyl-CoA dehydrogenase / enoyl-CoA hydratase / 3-hydroxybutyryl-CoA epimerase / enoyl-CoA isomerase: fadB.
8) 3-Oxotetradecanoyl-CoA <=> Lauroyl-CoA + Acetyl-CoA. Lauroyl-CoA + Acetyl-CoA <=> CoA + 3-Oxotetradecanoyl-CoA (R03858, EC 2.3.1.16). Catalysed by acetyl-CoA acyltransferase: fadI, fadA.
9) Lauroyl-CoA => 2-trans-Dodecenoyl-CoA. Lauroyl-CoA + FAD <=> 2-trans-Dodecenoyl-CoA + FADH2 (R03857, EC 1.3.99.-). Catalysed by acyl-CoA dehydrogenase: O3Y_08440.
10) 2-trans-Dodecenoyl-CoA <=> (S)-3-Hydroxydodecanoyl-CoA. (S)-3-Hydroxydodecanoyl-CoA <=> 2-trans-Dodecenoyl-CoA + H2O (R04170, EC 4.2.1.17). Catalysed by 3-hydroxyacyl-CoA dehydrogenase / enoyl-CoA hydratase / 3-hydroxybutyryl-CoA epimerase: fadJ; 3-hydroxyacyl-CoA dehydrogenase / enoyl-CoA hydratase / 3-hydroxybutyryl-CoA epimerase / enoyl-CoA isomerase: fadB.
11) (S)-3-Hydroxydodecanoyl-CoA <=> 3-Oxododecanoyl-CoA. (S)-3-Hydroxydodecanoyl-CoA + NAD+ <=> 3-Oxododecanoyl-CoA + NADH + H+ (R04741, EC 1.1.1.35). Catalysed by 3-hydroxyacyl-CoA dehydrogenase / enoyl-CoA hydratase / 3-hydroxybutyryl-CoA epimerase: fadJ; 3-hydroxyacyl-CoA dehydrogenase / enoyl-CoA hydratase / 3-hydroxybutyryl-CoA epimerase / enoyl-CoA isomerase: fadB.
12) 3-Oxododecanoyl-CoA <=> Decanoyl-CoA + Acetyl-CoA. Decanoyl-CoA + Acetyl-CoA <=> CoA + 3-Oxododecanoyl-CoA (R04742, EC 2.3.1.16). Catalysed by acetyl-CoA acyltransferase: fadI, fadA.
13) Decanoyl-CoA => trans-Dec-2-enoyl-CoA. Decanoyl-CoA + FAD <=> trans-Dec-2-enoyl-CoA + FADH2 (R04754, EC 1.3.99.-). Catalysed by acyl-CoA dehydrogenase: O3Y_08440.
14) trans-Dec-2-enoyl-CoA <=> (S)-Hydroxydecanoyl-CoA. (S)-Hydroxydecanoyl-CoA <=> trans-Dec-2-enoyl-CoA + H2O (R04744, EC 4.2.1.17). Catalysed by 3-hydroxyacyl-CoA dehydrogenase / enoyl-CoA hydratase / 3-hydroxybutyryl-CoA epimerase: fadJ; 3-hydroxyacyl-CoA dehydrogenase / enoyl-CoA hydratase / 3-hydroxybutyryl-CoA epimerase / enoyl-CoA isomerase: fadB.
15) (S)-Hydroxydecanoyl-CoA <=> 3-Oxodecanoyl-CoA. Reaction R04743. No gene is listed for this step.
16) 3-Oxodecanoyl-CoA <=> Octanoyl-CoA + Acetyl-CoA. Octanoyl-CoA + Acetyl-CoA <=> CoA + 3-Oxodecanoyl-CoA (R03778, EC 2.3.1.16). Catalysed by acetyl-CoA acyltransferase: fadI, fadA.
17) Octanoyl-CoA => trans-Oct-2-enoyl-CoA. Octanoyl-CoA + FAD <=> trans-Oct-2-enoyl-CoA + FADH2 (R03777, EC 1.3.99.-). Catalysed by acyl-CoA dehydrogenase: O3Y_08440.
18) trans-Oct-2-enoyl-CoA <=> (S)-3-Hydroxyoctanoyl-CoA. (S)-3-Hydroxyoctanoyl-CoA <=> trans-Oct-2-enoyl-CoA + H2O (R04746, EC 4.2.1.17). Catalysed by 3-hydroxyacyl-CoA dehydrogenase / enoyl-CoA hydratase / 3-hydroxybutyryl-CoA epimerase: fadJ; 3-hydroxyacyl-CoA dehydrogenase / enoyl-CoA hydratase / 3-hydroxybutyryl-CoA epimerase / enoyl-CoA isomerase: fadB.
19) (S)-3-Hydroxyoctanoyl-CoA <=> 3-Oxooctanoyl-CoA. (S)-3-Hydroxyoctanoyl-CoA + NAD+ <=> 3-Oxooctanoyl-CoA + NADH + H+ (R04745, EC 1.1.1.35). Catalysed by 3-hydroxyacyl-CoA dehydrogenase / enoyl-CoA hydratase / 3-hydroxybutyryl-CoA epimerase: fadJ; 3-hydroxyacyl-CoA dehydrogenase / enoyl-CoA hydratase / 3-hydroxybutyryl-CoA epimerase / enoyl-CoA isomerase: fadB.
20) 3-Oxooctanoyl-CoA <=> Hexanoyl-CoA + Acetyl-CoA. Hexanoyl-CoA + Acetyl-CoA <=> CoA + 3-Oxooctanoyl-CoA (R04747, EC 2.3.1.16). Catalysed by acetyl-CoA acyltransferase: fadI, fadA.
21) Hexanoyl-CoA => trans-Hex-2-enoyl-CoA. Hexanoyl-CoA + FAD <=> trans-Hex-2-enoyl-CoA + FADH2 (R04751, EC 1.3.99.-). Catalysed by acyl-CoA dehydrogenase: O3Y_08440.
22) trans-Hex-2-enoyl-CoA <=> (S)-Hydroxyhexanoyl-CoA. (S)-Hydroxyhexanoyl-CoA <=> trans-Hex-2-enoyl-CoA + H2O (R04749, EC 4.2.1.17). Catalysed by 3-hydroxyacyl-CoA dehydrogenase / enoyl-CoA hydratase / 3-hydroxybutyryl-CoA epimerase: fadJ; 3-hydroxyacyl-CoA dehydrogenase / enoyl-CoA hydratase / 3-hydroxybutyryl-CoA epimerase / enoyl-CoA isomerase: fadB.
23) (S)-Hydroxyhexanoyl-CoA <=> 3-Oxohexanoyl-CoA. (S)-Hydroxyhexanoyl-CoA + NAD+ <=> 3-Oxohexanoyl-CoA + NADH + H+ (R04748, EC 1.1.1.35). Catalysed by 3-hydroxyacyl-CoA dehydrogenase / enoyl-CoA hydratase / 3-hydroxybutyryl-CoA epimerase: fadJ; 3-hydroxyacyl-CoA dehydrogenase / enoyl-CoA hydratase / 3-hydroxybutyryl-CoA epimerase / enoyl-CoA isomerase: fadB.
24) 3-Oxohexanoyl-CoA <=> Butanoyl-CoA + Acetyl-CoA. Acetyl-CoA + Butanoyl-CoA <=> CoA + 3-Oxohexanoyl-CoA (R01177, EC 2.3.1.16, 2.3.1.9). Catalysed by acetyl-CoA C-acetyltransferase: O3Y_16768; acetyl-CoA acyltransferase: fadI, fadA.
25) Butanoyl-CoA => Crotonoyl-CoA. Butanoyl-CoA + FAD <=> FADH2 + Crotonoyl-CoA (R01175, EC 1.3.99.-). Catalysed by acyl-CoA dehydrogenase: O3Y_08440.
26) Crotonoyl-CoA <=> (S)-3-Hydroxybutanoyl-CoA. (S)-3-Hydroxybutanoyl-CoA <=> Crotonoyl-CoA + H2O (R03026, EC 4.2.1.17). Catalysed by 3-hydroxyacyl-CoA dehydrogenase / enoyl-CoA hydratase / 3-hydroxybutyryl-CoA epimerase: fadJ; 3-hydroxyacyl-CoA dehydrogenase / enoyl-CoA hydratase / 3-hydroxybutyryl-CoA epimerase / enoyl-CoA isomerase: fadB.
27) (S)-3-Hydroxybutanoyl-CoA <=> Acetoacetyl-CoA. (S)-3-Hydroxybutanoyl-CoA + NAD+ <=> Acetoacetyl-CoA + NADH + H+ (R01975, EC 1.1.1.35). Catalysed by 3-hydroxyacyl-CoA dehydrogenase / enoyl-CoA hydratase / 3-hydroxybutyryl-CoA epimerase: fadJ; 3-hydroxyacyl-CoA dehydrogenase / enoyl-CoA hydratase / 3-hydroxybutyryl-CoA epimerase / enoyl-CoA isomerase: fadB.
28) Acetoacetyl-CoA <=> Acetyl-CoA. 2 Acetyl-CoA <=> CoA + Acetoacetyl-CoA (R00238, EC 2.3.1.16, 2.3.1.9). Catalysed by acetyl-CoA C-acetyltransferase: O3Y_16768; acetyl-CoA acyltransferase: fadI, fadA.

Further reactions
Hexadecanoic acid <=> Palmitoyl-CoA. ATP + Hexadecanoic acid + CoA <=> AMP + Palmitoyl-CoA + Diphosphate (R01280, EC 6.2.1.3). Catalysed by long-chain-fatty-acid---CoA ligase: O3Y_09585, O3Y_11220, O3Y_11905.
(S)-3-Hydroxybutanoyl-CoA <=> (R)-3-Hydroxybutanoyl-CoA (R03276, EC 5.1.2.3). Catalysed by 3-hydroxyacyl-CoA dehydrogenase / enoyl-CoA hydratase / 3-hydroxybutyryl-CoA epimerase: fadJ; 3-hydroxyacyl-CoA dehydrogenase / enoyl-CoA hydratase / 3-hydroxybutyryl-CoA epimerase / enoyl-CoA isomerase: fadB.
cis,cis-3,6-Dodecadienoyl-CoA <=> trans,cis-Lauro-2,6-dienoyl-CoA (R04756, EC 5.3.3.8). Catalysed by 3-hydroxyacyl-CoA dehydrogenase / enoyl-CoA hydratase / 3-hydroxybutyryl-CoA epimerase / enoyl-CoA isomerase: fadB.
Primary alcohol <=> Aldehyde. Primary alcohol + NAD+ <=> Aldehyde + NADH + H+ (R00623, EC 1.1.1.1). Catalysed by acetaldehyde dehydrogenase / alcohol dehydrogenase: O3Y_09825.
Aldehyde <=> Fatty acid. Aldehyde + NAD+ + H2O <=> Fatty acid + NADH + H+ (R00631, EC 1.2.1.3). Catalysed by aldehyde dehydrogenase (NAD+): O3Y_03810.

Modules complete in this genome
beta-Oxidation, acyl-CoA synthesis (M00086)
beta-Oxidation (M00087)
